# Sulfur cycle - Agarivorans sp. B2Z047
KEGG pathway agq01320
Organism: Agarivorans sp. B2Z047 (Prokaryotes > Bacteria > other Gammaproteobacteria > Agarivorans)
Derived from the reference map by orthology, which does not show that the pathway is active here.
Class: Pathway map

Assimilatory sulfate reduction, sulfate => H2S (module M00176, complete in this genome):
1. Sulfate => Adenylyl sulfate. ATP + Sulfate <=> Diphosphate + Adenylyl sulfate (R00529, EC 2.7.7.4). Catalysed by sulfate adenylyltransferase subunit 1: cysN (LQZ07_16085); sulfate adenylyltransferase subunit 2: cysD (LQZ07_16090).
2. Adenylyl sulfate => 3'-Phosphoadenylyl sulfate. ATP + Adenylyl sulfate <=> ADP + 3'-Phosphoadenylyl sulfate (R00509, EC 2.7.1.25). Catalysed by adenylylsulfate kinase: cysC (LQZ07_16075).
3. 3'-Phosphoadenylyl sulfate => Sulfite. Thioredoxin + 3'-Phosphoadenylyl sulfate <=> Thioredoxin disulfide + Sulfite + Adenosine 3',5'-bisphosphate (R02021, EC 1.8.4.8). Catalysed by phosphoadenosine phosphosulfate reductase: LQZ07_21705.
4. Sulfite => Hydrogen sulfide. Hydrogen sulfide + 3 NADP+ + 3 H2O <=> Sulfite + 3 NADPH + 3 H+ (R00858, EC 1.8.1.2). Catalysed by sulfite reductase (NADPH) flavoprotein alpha-component: LQZ07_21715; sulfite reductase (NADPH) hemoprotein beta-component: cysI (LQZ07_21710).

Further reactions:
  Hydrogen sulfide => L-Cysteine. O-Acetyl-L-serine + Hydrogen sulfide <=> L-Cysteine + Acetate (R00897, EC 2.5.1.47). Catalysed by cysteine synthase: cysK (LQZ07_08400).

Modules complete in this genome:
  Cysteine biosynthesis, serine => cysteine (M00021)
  Assimilatory sulfate reduction, sulfate => H2S (M00176)
